119 (SBRG/bigg_models): Transport Outer Membrane Porin
Organism: an organism or community that the file does not name
18 reactions and 4 genes.

reaction | equation | compartment | EC | gene rule | PMID
DRIBtex: Deoxyribose transport via diffusion extracellular to periplasm | 2-Deoxy-D-ribose [extracellular] ⇌ 2-Deoxy-D-ribose [periplasm] | several | - | BWG_0223 or BWG_1205 or BWG_1989 | -
3PGtex: 3 Phospho D glycerate transport via diffusion extracellular to periplasm | 3-Phospho-D-glycerate [extracellular] ⇌ 3-Phospho-D-glycerate [periplasm] | several | - | BWG_0223 or BWG_1205 or BWG_1989 | -
SALCHSXtex: Salmochelin SX via diffusion extracellular to periplasm | Salmochelin-SX [extracellular] ⇌ Salmochelin-SX [periplasm] | several | - | BWG_0223 or BWG_1205 or BWG_1989 | -
ICITtex: Citrate transport via diffusion extracellular to periplasm | Isocitrate [extracellular] ⇌ Isocitrate [periplasm] | several | - | BWG_0223 or BWG_1205 or BWG_1989 | -
CYSItex: L cystine transport via diffusion extracellular to periplasm | L-Cystine [extracellular] ⇌ L-Cystine [periplasm] | several | - | BWG_0223 or BWG_1205 or BWG_1989 | -
OAAtex: Oxaloacetate transport via diffusion extracellular to periplasm | Oxaloacetate [extracellular] ⇌ Oxaloacetate [periplasm] | several | 5.3.2.2 | BWG_1205 or BWG_0223 or BWG_1989 | -
TETtex: Tetrathionate transport via diffusion extracellular to periplasm | Tetrathionate [extracellular] ⇌ Tetrathionate [periplasm] | several | - | BWG_0223 or BWG_1205 or BWG_1989 | -
TAGtex: D Tagatose transport via diffusion extracellular to periplasm | D-Tagatose [extracellular] ⇌ D-Tagatose [periplasm] | several | - | BWG_0223 or BWG_1205 or BWG_1989 | -
ACONCtex: Cisaconitat transport via diffusion extracellular to periplasm | cis-Aconitate [extracellular] ⇌ cis-Aconitate [periplasm] | several | - | BWG_0223 or BWG_1205 or BWG_1989 | -
AIRStex: Aminoimidazole riboside transport via diffusion extracellular to periplasm | Aminoimidazole-riboside [extracellular] ⇌ Aminoimidazole-riboside [periplasm] | several | - | BWG_0223 or BWG_1205 or BWG_1989 | -
AEPtex: AEP transport via diffusion extracellular to periplasm | 2-Aminoethylphosphonate [extracellular] ⇌ 2-Aminoethylphosphonate [periplasm] | several | - | BWG_0223 or BWG_1205 or BWG_1989 | -
2PGtex: D Glycerate 2 phosphate transport via diffusion extracellular to periplasm | D-Glycerate-2-phosphate [extracellular] ⇌ D-Glycerate-2-phosphate [periplasm] | several | - | BWG_0223 or BWG_1205 or BWG_1989 | -
FOAMtex: Formamide transport via diffusion extracellular to periplasm | Formamide [extracellular] ⇌ Formamide [periplasm] | several | - | BWG_0223 or BWG_1205 or BWG_1989 | -
CLBtex: Cellobiose transport transport via diffusion extracellular to periplasm | cellobiose [extracellular] ⇌ Cellobiose [periplasm] | several | - | BWG_0223 or BWG_0781 or BWG_1205 or BWG_1989 | -
3hoxpactex: 3 hydroxyphenylacetic acid transport via diffusion extracellular to periplasm | 3 Hydroxyphenylacetic acid [extracellular] ⇌ 3 Hydroxyphenylacetic acid [periplasm] | several | - | BWG_0223 or BWG_0781 or BWG_1205 or BWG_1989 | -
GALAMtex: D Galactosamine transport transport via diffusion extracellular to periplasm | D Galactosamine [extracellular] ⇌ D Galactosamine [periplasm] | several | - | BWG_0223 or BWG_0781 or BWG_1205 or BWG_1989 | -
SALCNtex: Salicin transport transport via diffusion extracellular to periplasm | Salicin [extracellular] ⇌ Salicin [periplasm] | several | - | BWG_0223 or BWG_0781 or BWG_1205 or BWG_1989 | -
RAFFtex: Raffinose transport transport via diffusion extracellular to periplasm | Raffinose [extracellular] ⇌ Raffinose [periplasm] | several | - | BWG_0223 or BWG_0781 or BWG_1205 or BWG_1989 | -